Model Exported from COBRA Toolbox (h-escoffier/MetabolicMediaLibrary): Alanine and aspartate metabolism
Organism: Homo sapiens
16 reactions and 15 genes.

1. Alanine-Glyoxylate Transaminase (Irreversible), Mitochondrial, EC 2.6.1.44
   L-Alanine + Glyoxylate => Pyruvate + Glycine  (mitochondrion)
   Genes: AGXT2 or ETNPPL
   Evidence: PMID 15240345, 9038835, 9783918

2. Alanine-Glyoxylate Transaminase (Irreversible),, Peroxisomal, EC 2.6.1.44
   L-Alanine + Glyoxylate => Pyruvate + Glycine  (peroxisome)
   Genes: AGXT
   Evidence: PMID 1703535, 9038835, 9783918

3. L-Asparaginase, Mitochondrial, EC 3.5.1.1
   H2O + L-Asparagine => L-Aspartate + Ammonium  (mitochondrion)
   Genes: ASRGL1
   Evidence: PMID 11984834

4. Aspartate N-Acetyltransferase, Mitochondrial, EC 2.3.1.17
   L-Aspartate + Acetyl Coenzyme A => H+ + CoA + N-Acetyl-L-Aspartate  (mitochondrion)
   Evidence: PMID 11279290

5. Aspartate Transaminase, EC 2.6.1.1
   2-Oxoglutarate + L-Aspartate <=> L-Glutamate + Oxaloacetate  (mitochondrion)
   Genes: GOT2
   Evidence: PMID 6930651

6. D-Aspartate Oxidase, Peroxisomal, EC 1.4.3.1
   Oxygen + H2O + D-Aspartate => Hydrogen Peroxide + Ammonium + Oxaloacetate  (peroxisome)
   Genes: DDO or DDO
   Evidence: PMID 12209855, 9820813

7. N-Acetyl-L-Aspartate Amidohydrolase, EC 3.5.1.15
   H2O + N-Acetyl-L-Aspartate => L-Aspartate + Acetate  (cytoplasm)
   Genes: ASPA or ACY3
   Evidence: PMID 8252036

8. N-Acyl-Aliphatic-L-Amino Acid Amidohydrolase, EC 3.5.1.14
   H2O + N-Acetyl-L-Alanine <=> Acetate + L-Alanine  (cytoplasm)
   Evidence: PMID 9518469

9. Gamma-Glutamyltransferase, EC 2.3.2.2
   L-Alanine + Reduced Glutathione <=> L-Cysteinylglycine + Gama-L-Glutamyl-L-Alanine  (cytoplasm)
   Evidence: PMID 7892271

10. Alanine Racemase, EC 5.1.1.1
   L-Alanine <=> D-Alanine  (cytoplasm)
   Genes: PLPBP

11. Argininosuccinate Synthase, EC 6.3.4.5
   ATP + L-Aspartate + L-Citrulline => H+ + AMP + Diphosphate + L-Arginosuccinic Acid  (cytoplasm)
   Genes: ASS1 or ASS1

12. Argininosuccinate Lyase, EC 4.3.2.1
   L-Arginosuccinic Acid <=> Fumarate + L-Arginine  (cytoplasm)
   Genes: ASL
   Evidence: PMID 11747432, 12408190, 3463959

13. Asparagine Synthase (Glutamine-Hydrolysing), EC 6.3.5.4
   H2O + ATP + L-Aspartate + L-Glutamine => H+ + L-Glutamate + AMP + Diphosphate + L-Asparagine  (cytoplasm)
   Genes: ASNS or ASNS or ASNS
   Evidence: PMID 2564390, 2886907

14. L-Asparagine Amidohydrolase / Cyanoamino Acid Metabolism / Nitrogen Metabolism Ec:3.5.1.1 Ec:3.5.1.38
   H2O + L-Asparagine => Ammonium + L-Aspartate  (cytoplasm)
   Genes: ASPG
   Evidence: PMID 4311065, 4894450

15. Aspartate Transaminase, EC 2.6.1.1
   2-Oxoglutarate + L-Aspartate <=> L-Glutamate + Oxaloacetate  (cytoplasm)
   Genes: GOT1
   Evidence: PMID 2225456, 6930651

16. Amino-Acid N-Acetyltransferase, EC 2.3.1.1
   Acetyl Coenzyme A + L-Alanine <=> H+ + CoA + N-Acetyl-L-Alanine  (mitochondrion)
   Genes: NAGS
   Evidence: PMID 12459178, 12594532